De Novo Triacylglycerol Biosynthesis TG(14:0/20:4(5Z,8Z,11Z,14Z)/20:5(5Z,8Z,11Z,14Z,17Z)) (SMP0088274, PW089293)

Organism: Rattus norvegicus
Category: Metabolic

Summary:
A triglyceride (TG, triacylglycerol, TAG, or triacylglyceride) is an ester derived from glycerol and three fatty acids. Triglycerides are the main constituents of body fat in humans and other animals, as well as vegetable fat. They are also present in the blood to enable the bidirectional transference of adipose fat and blood glucose from the liver, and are a major component of human skin oils (Wikipedia). De novo biosynthesis of triglycerides is also known as the phosphatidic acid pathway, and it is mainly associated with the liver and adipose tissue. All membrane-localized enzymes are coloured dark green in the image. First, dihydroxyacetone phosphate (or glycerone phosphate) from glycolysis is used by the cytosolic enzyme glycerol-3-phosphate dehydrogenase [NAD(+)] to synthesize sn-glycerol 3-phosphate. Second, the mitochondrial outer membrane enzyme glycerol-3-phosphate acyltransferase esterifies an acyl-group to the sn-1 position of sn-glycerol 3-phosphate to form 1-acyl-sn-glycerol 3-phosphate (lysophosphatidic acid or LPA). The next three steps are localized to the endoplasmic reticulum membrane. The enzyme 1-acyl-sn-glycerol-3-phosphate acyltransferase converts LPA into phosphatidic acid (1,2-diacyl-sn-glycerol 3-phosphate) by esterifying an acyl-group to the sn-2 position of the glycerol backbone. Next, magnesium-dependent phosphatidate phosphatase catalyzes the conversion of phosphatidic acid into diacylglycerol. Last, the enzyme diacylglycerol O-acyltransferase synthesizes triacylglycerol from diacylglycerol and a fatty acyl-CoA.

Reactions and transport:
1. NADH + Dihydroxyacetone phosphate + Hydrogen Ion => NAD + Glycerol 3-phosphate; catalysed by Glycerol-3-phosphate dehydrogenase [NAD(+)], cytoplasmic (Gpd1l)
2. Tetradecanoyl-CoA + Glycerol 3-phosphate => Coenzyme A + LPA(14:0/0:0); catalysed by Glycerol-3-phosphate acyltransferase 2, mitochondrial (Gpat2)
3. Transport: LPA(14:0/0:0) [Mitochondrial Outer Membrane] => LPA(14:0/0:0) [Endoplasmic Reticulum Membrane]
4. Arachidonyl-CoA + LPA(14:0/0:0) => Coenzyme A + PA(14:0/20:4(5Z,8Z,11Z,14Z)); catalysed by 1-acylglycerol-3-phosphate O-acyltransferase 1
5. PA(14:0/20:4(5Z,8Z,11Z,14Z)) + Water => DG(14:0/20:4(5Z,8Z,11Z,14Z)/0:0) + Phosphate; catalysed by Lipin 2
6. Eicosapentaenoyl-CoA + DG(14:0/20:4(5Z,8Z,11Z,14Z)/0:0) => TG(14:0/20:4(5Z,8Z,11Z,14Z)/20:5(5Z,8Z,11Z,14Z,17Z)) + Coenzyme A; catalysed by Diacylglycerol O-acyltransferase (Dgat1)

Linked pathways:
Glycolysis via Dihydroxyacetone phosphate

Proteins:
Glycerol-3-phosphate dehydrogenase [NAD(+)] (Gpd1l, D3ZAP9); Glycerol-3-phosphate acyltransferase 2, mitochondrial (Gpat2, D3ZI76); 1-acylglycerol-3-phosphate O-acyltransferase 1; Lipin 2; Diacylglycerol O-acyltransferase 1 (Dgat1, Q9ERM3)

Metabolites:
Arachidonyl-CoA; Coenzyme A; DG(14:0/20:4(5Z,8Z,11Z,14Z)/0:0); Dihydroxyacetone phosphate; Eicosapentaenoyl-CoA; Glycerol 3-phosphate; Hydrogen Ion; LPA(14:0/0:0); NAD; NADH; PA(14:0/20:4(5Z,8Z,11Z,14Z)); Phosphate; TG(14:0/20:4(5Z,8Z,11Z,14Z)/20:5(5Z,8Z,11Z,14Z,17Z)); Tetradecanoyl-CoA; Water